One subsystem of Generated by homology with MetaCyc database (JunGeng/Microbiota-D3), a genome-scale metabolic model of an organism or community that the file does not name: 3 reactions and 2 genes.

reaction | equation | compartment | EC | gene rule | PMID
formate--tetrahydrofolate ligase;formate:tetrahydrofolate ligase;formyltetrahydrofolate synthetase;formate:tetrahydropteroylpolyglutamate ligase;formate-tetrahydrofolate ligase | ATP + formate + H4PteGlun <-> ADP + FORMYL-THF-GLU-N + phosphate | system | 6.3.4.3 | WP_011374649.1 | -
methenyl tetrahydrofolate cyclohydrolase;methenyltetrahydrofolate cyclohydrolase;5,10-methenyltetrahydrofolate 5-hydrolase (decyclizing);5,10-methenyl-tetrahydropteroyl-[gamma-Glu] 5-hydrolase (decyclizing) | 5-10-METHENYL-THF-GLU-N + H2O <-> FORMYL-THF-GLU-N + H+ | system | 3.5.4.9 | WP_056948321.1 | -
NADP-dependent methylene tetrahydrofolate dehydrogenase;NADP+-dependent methylenetetrahydrofolate dehydrogenase;NADP-dependent methylenetetrahydrofolate dehydrogenase;5,10-methylenetetrahydrofolate:NADP+ oxidoreductase | (-)CH2H4folate + NADP+ <-> 5-10-METHENYL-THF-GLU-N + NADPH | system | 1.5.1.5 | WP_056948321.1 | -

Subsystem: formate assimilation into 5,10-methylenetetrahydrofolate